Path2Models BMID000000142403: Lipoic acid metabolism
Organism: Mycoplasma putrefaciens Mput9231
2 reactions and 2 genes.
The model assigns no subsystems; reactions are grouped by the KEGG pathway of their KEGG reaction, so a group may be only a fragment of its pathway. Arrows are two-way because the pipeline did not curate directions.

reaction | equation | compartment | EC | gene rule | PMID
R07771 | AMP + a [lipoyl-carrier protein] N6-lipoyl-L-lysine <-> lipoyl-AMP(1-) + apoprotein | intracellular | 2.7.7.63 | MPUT9231_1610 or MPUT9231_6290 | -
ATP:lipoate adenylyltransferase | H(+) + lipoate + ATP <-> diphosphate(3-) + lipoyl-AMP(1-) | intracellular | 2.7.7.63 | MPUT9231_1610 or MPUT9231_6290 | -